One subsystem of Path2Models BMID000000141031, a genome-scale metabolic model of Bacillus thuringiensis serovar chinensis CT-43: 24 reactions and 24 genes.
The model assigns no subsystems; reactions are grouped by the KEGG pathway of their KEGG reaction, so a group may be only a fragment of its pathway. Arrows are two-way because the pipeline did not curate directions.

reaction | equation | compartment | EC | gene rule | PMID
CDP-diacylglycerol:L-serine 3-phosphatidyltransferase | H(+) + CMP + 3-sn-phosphatidyl-L-serine <=> a CDP-diacylglycerol + L-serine | intracellular | 2.7.8.8 | CT43_CH0905 or CT43_CH1345 | -
CTP:phosphatidate cytidyltransferase | H(+) + diphosphate(3-) + a CDP-diacylglycerol <=> H(+) + a 1,2-diacylglycerol-3-phosphate + CTP(3-) | intracellular | 2.7.7.41 | CT43_CH3820 | -
acyl-CoA:1-acyl-sn-glycerol-3-phosphate 2-O-acyltransferase | a 1,2-diacylglycerol-3-phosphate + CoA <=> 1-acyl-sn-glycerol 3-phosphate + acyl-CoA | intracellular | 2.3.1.51 | CT43_CH0194 or CT43_CH2160 | -
acyl-CoA:sn-glycerol-3-phosphate 1-O-acyltransferase | CoA + 1-acyl-sn-glycerol 3-phosphate <=> acyl-CoA + sn-glycerol 3-phosphate(2-) | intracellular | 2.3.1.15 | CT43_CH3551 or CT43_CH3853 | -
Phosphatidylglycerol cholinephosphohydrolase | H2O + sn-glycerol 3-phosphate(2-) <=> H(+) + 1,2-diacyl-sn-glycerol + sn-glycerol 3-phosphate(2-) | intracellular | 3.1.4.3 | CT43_CH0600 | -
ATP:1,2-diacylglycerol 3-phosphotransferase | H(+) + a 1,2-diacylglycerol-3-phosphate + ADP <=> ATP + 1,2-diacyl-sn-glycerol | intracellular | 2.7.1.107 | CT43_CH4318 | -
Phosphatidylcholine cholinephosphohydrolase | H(+) + choline phosphate + 1,2-diacyl-sn-glycerol <=> a 1,2-diacyl-sn-glycero-3-phosphocholine + H2O | intracellular | 3.1.4.3 | CT43_CH0600 | -
Phosphatidylethanolamine ethanolaminephosphohydrolase | H2O + sn-glycero-3-phosphoethanolamine zwitterion <=> phosphoethanolamine + 1,2-diacyl-sn-glycerol | intracellular | 3.1.4.3 | CT43_CH0600 | -
1,2-diacyl-sn-glycerol 3-phosphate phosphohydrolase | 1,2-diacyl-sn-glycerol + phosphate <=> a 1,2-diacylglycerol-3-phosphate + H2O | intracellular | 3.1.3.4, 3.1.3.81 | CT43_CH4318 | -
CTP:1,2-diacyl-sn-glycerol 3-phosphotransferase | H(+) + a 1,2-diacylglycerol-3-phosphate + CDP <=> 1,2-diacyl-sn-glycerol + CTP(3-) | intracellular | 2.7.1.174 | CT43_CH4318 | -
sn-Glycero-3-phosphoethanolamine glycerophosphohydrolase | H2O + sn-glycero-3-phosphoethanolamine zwitterion <=> H(+) + ethanolamine + sn-glycerol 3-phosphate(2-) | intracellular | 3.1.4.2, 3.1.4.46 | CT43_CH0514 or CT43_CH2656 or CT43_CH3431 or CT43_CH4182 or CT43_CH5414 | -
L-1-phosphatidylethanolamine:L-serine phosphatidyltransferase | ethanolamine + 3-sn-phosphatidyl-L-serine <=> sn-glycero-3-phosphoethanolamine zwitterion + L-serine | intracellular | 2.7.8.29 | CT43_CH4355 | -
1-Acyl-sn-glycero-3-phosphoethanolamine aldehydohydrolase | H2O + 1-acyl-sn-glycero-3-phosphoethanolamine <=> H(+) + sn-glycero-3-phosphoethanolamine zwitterion + fatty acid anion | intracellular | 3.1.1.5 | CT43_CH4780 | -
L-2-Lysophosphatidylethanolamine aldehydohydrolase | H2O + 2-acyl-sn-glycero-3-phosphoethanolamine <=> sn-glycero-3-phosphoethanolamine zwitterion + fatty acid anion | intracellular | 3.1.1.5 | CT43_CH4780 | -
R02744 | H2O + 2-acylglycerophosphocholine <=> H(+) + L-alpha-glycerophosphocholine + fatty acid anion | intracellular | 3.1.1.5 | CT43_CH4780 | -
1-Acyl-sn-glycero-3-phosphocholine acylhydrolase | H2O + 1-acylglycerophosphocholine <=> L-alpha-glycerophosphocholine + fatty acid anion | intracellular | 3.1.1.4, 3.1.1.5 | CT43_CH4780 | -
sn-Glycero-3-phosphocholine glycerophosphohydrolase | H2O + L-alpha-glycerophosphocholine <=> H(+) + sn-glycerol 3-phosphate(2-) + choline | intracellular | 3.1.4.2, 3.1.4.46 | CT43_CH0514 or CT43_CH2656 or CT43_CH3431 or CT43_CH4182 or CT43_CH5414 | -
sn-Glycerol-3-phosphate:NAD+ 2-oxidoreductase | H(+) + NADH(2-) + glycerone phosphate <=> sn-glycerol 3-phosphate(2-) + NAD(+) | intracellular | 1.1.1.261, 1.1.1.8, 1.1.1.94 | CT43_CH1432 | -
sn-Glycerol-3-phosphate:NADP+ 2-oxidoreductase | H(+) + NADPH + glycerone phosphate <=> NADP(+) + sn-glycerol 3-phosphate(2-) | intracellular | 1.1.1.261, 1.1.1.94 | CT43_CH1432 | -
sn-Glycerol-3-phosphate:(acceptor) 2-oxidoreductase | H(+) + sn-glycerol 3-phosphate(2-) + FAD <=> H(+) + FADH2 + glycerone phosphate | intracellular | 1.1.5.3, 1.1.99.5 | CT43_CH0978 | -
CDP-diacylglycerol:sn-glycerol-3-phosphate 3-phosphatidyltransferase | H(+) + CMP + 3-(3-sn-phosphatidyl)-sn-glycerol 1-phosphate <=> a CDP-diacylglycerol + sn-glycerol 3-phosphate(2-) | intracellular | 2.7.8.5 | CT43_CH3724 | -
CDP-diacylglycerol:phosphatidylglycerol 3-phosphatidyltransferase | H(+) + CMP + a cardiolipin <=> a CDP-diacylglycerol + sn-glycerol 3-phosphate(2-) | intracellular | 2.7.8.-, 2.7.8.5 | CT43_CH0546 or CT43_CH1127 or CT43_CH1672 or CT43_CH1995 or CT43_CH5386 | -
R07390 | alditol + a cardiolipin <=> 2 sn-glycerol 3-phosphate(2-) | intracellular | 2.7.8.- | CT43_CH0546 or CT43_CH1127 or CT43_CH1672 or CT43_CH1995 or CT43_CH5386 | -
Phsophatidyl-L-serine carboxy-lyase | H(+) + 3-sn-phosphatidyl-L-serine <=> CO(2) + sn-glycero-3-phosphoethanolamine zwitterion | intracellular | 4.1.1.65 | CT43_CH4355 | -

Subsystem: Glycerophospholipid metabolism